Cardiolipin Biosynthesis CL(a-13:0/17:0/20:0/i-24:0) (SMP0302293, PW307936)

Organism: Mus musculus
Category: Metabolite Pathway / Metabolic
Propagated by homology from PW225972

Description:
Cardiolipin (CL) is an important component of the inner mitochondrial membrane where it constitutes about 20% of the total lipid composition. It is essential for the optimal function of numerous enzymes that are involved in mitochondrial energy metabolism (Wikipedia). Cardiolipin biosynthesis occurs mainly in the mitochondria, but there also exists an alternative synthesis route for CDP-diacylglycerol that takes place in the endoplasmic reticulum. This second route may supplement this pathway. All membrane-localized enzymes are coloured dark green in the image. First, dihydroxyacetone phosphate (or glycerone phosphate) from glycolysis is used by the cytosolic enzyme glycerol-3-phosphate dehydrogenase [NAD(+)] to synthesize sn-glycerol 3-phosphate. Second, the mitochondrial outer membrane enzyme glycerol-3-phosphate acyltransferase esterifies an acyl-group to the sn-1 position of sn-glycerol 3-phosphate to form 1-acyl-sn-glycerol 3-phosphate (lysophosphatidic acid or LPA). Third, the enzyme 1-acyl-sn-glycerol-3-phosphate acyltransferase converts LPA into phosphatidic acid (PA or 1,2-diacyl-sn-glycerol 3-phosphate) by esterifying an acyl-group to the sn-2 position of the glycerol backbone. PA is then transferred to the inner mitochondrial membrane to continue cardiolipin synthesis. Fourth, magnesium-dependent phosphatidate cytidylyltransferase catalyzes the conversion of PA into CDP-diacylglycerol. Fifth, CDP-diacylglycerol--glycerol-3-phosphate 3-phosphatidyltransferase synthesizes phosphatidylglycerophosphate (PGP). Sixth, phosphatidylglycerophosphatase and protein-tyrosine phosphatase dephosphorylates PGP to form phosphatidylglycerol (PG). Last, cardiolipin synthase catalyzes the synthesis of cardiolipin by transferring a phosphatidyl group from a second CDP-diacylglycerol to PG. It requires a divalent metal cation cofactor.

References:
PMID 3027100, PMID 3755721, PMID 3015943, PMID 1721057, PMID 16682971, PMID 16141072